Cardiolipin Biosynthesis CL(a-13:0/i-12:0/i-13:0/i-15:0)[rac] (SMP0375616)

Organism: Homo sapiens
Category: Metabolite Pathway / Metabolic

Description
Cardiolipin (CL) is an important component of the inner mitochondrial membrane where it constitutes about 20% of the total lipid composition. It is essential for the optimal function of numerous enzymes that are involved in mitochondrial energy metabolism (Wikipedia). Cardiolipin biosynthesis occurs mainly in the mitochondria, but there also exists an alternative synthesis route for CDP-diacylglycerol that takes place in the endoplasmic reticulum. This second route may supplement this pathway. All membrane-localized enzymes are coloured dark green in the image. First, dihydroxyacetone phosphate (or glycerone phosphate) from glycolysis is used by the cytosolic enzyme glycerol-3-phosphate dehydrogenase [NAD(+)] to synthesize sn-glycerol 3-phosphate. Second, the mitochondrial outer membrane enzyme glycerol-3-phosphate acyltransferase esterifies an acyl-group to the sn-1 position of sn-glycerol 3-phosphate to form 1-acyl-sn-glycerol 3-phosphate (lysophosphatidic acid or LPA). Third, the enzyme 1-acyl-sn-glycerol-3-phosphate acyltransferase converts LPA into phosphatidic acid (PA or 1,2-diacyl-sn-glycerol 3-phosphate) by esterifying an acyl-group to the sn-2 position of the glycerol backbone. PA is then transferred to the inner mitochondrial membrane to continue cardiolipin synthesis. Fourth, magnesium-dependent phosphatidate cytidylyltransferase catalyzes the conversion of PA into CDP-diacylglycerol. Fifth, CDP-diacylglycerol--glycerol-3-phosphate 3-phosphatidyltransferase synthesizes phosphatidylglycerophosphate (PGP). Sixth, phosphatidylglycerophosphatase and protein-tyrosine phosphatase dephosphorylates PGP to form phosphatidylglycerol (PG). Last, cardiolipin synthase catalyzes the synthesis of cardiolipin by transferring a phosphatidyl group from a second CDP-diacylglycerol to PG. It requires a divalent metal cation cofactor.

Proteins
Glycerol-3-phosphate dehydrogenase [NAD(+)], cytoplasmic (GPD1, P21695); 1-Acyl-sn-glycerol-3-phosphate acyltransferase epsilon (AGPAT5, Q9NUQ2); Phosphatidate cytidylyltransferase 2 (CDS2, O95674); CDP-diacylglycerol--glycerol-3-phosphate 3-phosphatidyltransferase, mitochondrial (PGS1, Q32NB8); Phosphatidylglycerophosphatase and protein-tyrosine phosphatase 1 (PTPMT1, Q8WUK0); Cardiolipin synthase (CRLS1, Q9UJA2); Glycerol-3-phosphate acyltransferase

Genes in the diagram
GPAM

Metabolites
Anteisotridecanoyl-CoA; CDP-DG(a-13:0/i-12:0); CDP-DG(i-13:0/i-15:0); Coenzyme A; Cytidine monophosphate; Cytidine triphosphate; Dihydroxyacetone phosphate; Glycerol 3-phosphate; Hydrogen Ion; Isododecanoyl-CoA; LysoPA(a-13:0/0:0); NAD; NADH; PA(a-13:0/i-12:0); PG(16:0/16:0); PGP(a-13:0/i-12:0); Phosphate; Pyrophosphate; Water

Reactions among these elements
1. Dihydroxyacetone phosphate + NADH => Glycerol 3-phosphate + NAD; enzyme: Glycerol-3-phosphate dehydrogenase [NAD(+)], cytoplasmic (GPD1)
2. Anteisotridecanoyl-CoA + Glycerol 3-phosphate => Coenzyme A + LysoPA(a-13:0/0:0); enzyme: Glycerol-3-phosphate acyltransferase (GPAM)
3. LysoPA(a-13:0/0:0) + Isododecanoyl-CoA => PA(a-13:0/i-12:0) + Coenzyme A; enzyme: 1-Acyl-sn-glycerol-3-phosphate acyltransferase epsilon (AGPAT5)
4. Cytidine triphosphate + PA(a-13:0/i-12:0) => Pyrophosphate + CDP-DG(a-13:0/i-12:0); enzyme: Phosphatidate cytidylyltransferase 2 (CDS2)
5. CDP-DG(a-13:0/i-12:0) + Glycerol 3-phosphate => PGP(a-13:0/i-12:0) + Cytidine monophosphate; enzyme: CDP-diacylglycerol--glycerol-3-phosphate 3-phosphatidyltransferase, mitochondrial (PGS1)

References
PMID 16678169, PMID 21173190, PMID 22409430, PMID 18238778, PMID 24549054, PMID 7772607, PMID 14702039, PMID 17974005